A KEGG organism pathway
Organism: Paracoccus sanguinis (Prokaryotes > Bacteria > Alphaproteobacteria > Paracoccus) (part 2 of 8)
The steps and any description are KEGG's general ones. This genome's genes are matched to them by orthology.

[Reaction sequence 7]
4. (2S,4S)-4-Hydroxy-2,3,4,5-tetrahydrodipicolinate <=> 2,3,4,5-Tetrahydrodipicolinate. 2,3,4,5-Tetrahydrodipicolinate + NAD+ + H2O <=> (2S,4S)-4-Hydroxy-2,3,4,5-tetrahydrodipicolinate + NADH + H+ (R04198, EC 1.17.1.8). Catalysed by 4-hydroxy-tetrahydrodipicolinate reductase: HGN31_06965. Alternatively: 2,3,4,5-Tetrahydrodipicolinate + NADP+ + H2O <=> (2S,4S)-4-Hydroxy-2,3,4,5-tetrahydrodipicolinate + NADPH + H+ (R04199, EC 1.17.1.8). Catalysed by 4-hydroxy-tetrahydrodipicolinate reductase: HGN31_06965.
5. 2,3,4,5-Tetrahydrodipicolinate <=> N-Succinyl-2-L-amino-6-oxoheptanedioate. Succinyl-CoA + 2,3,4,5-Tetrahydrodipicolinate + H2O <=> CoA + N-Succinyl-2-L-amino-6-oxoheptanedioate (R04365, EC 2.3.1.117). Catalysed by 2,3,4,5-tetrahydropyridine-2,6-dicarboxylate N-succinyltransferase: dapD (HGN31_04550).
6. N-Succinyl-2-L-amino-6-oxoheptanedioate <=> N-Succinyl-LL-2,6-diaminoheptanedioate. N-Succinyl-LL-2,6-diaminoheptanedioate + 2-Oxoglutarate <=> N-Succinyl-2-L-amino-6-oxoheptanedioate + L-Glutamate (R04475, EC 2.6.1.17). Catalysed by acetylornithine/N-succinyldiaminopimelate aminotransferase: HGN31_05060.
7. N-Succinyl-LL-2,6-diaminoheptanedioate <=> LL-2,6-Diaminoheptanedioate. N-Succinyl-LL-2,6-diaminoheptanedioate + H2O <=> Succinate + LL-2,6-Diaminoheptanedioate (R02734, EC 3.5.1.18). Catalysed by succinyl-diaminopimelate desuccinylase: HGN31_12140, dapE (HGN31_12635).
8. LL-2,6-Diaminoheptanedioate <=> meso-2,6-Diaminoheptanedioate (R02735, EC 5.1.1.7). Catalysed by diaminopimelate epimerase: HGN31_09030.
9. meso-2,6-Diaminoheptanedioate <=> L-Lysine. meso-2,6-Diaminoheptanedioate <=> L-Lysine + CO2 (R00451, EC 4.1.1.20). Catalysed by diaminopimelate decarboxylase: HGN31_00835, lysA (HGN31_10650).

[Reaction sequence 8]
1. Cob(II)yrinate a,c diamide <=> Adenosyl cobyrinate a,c diamide. 2 ATP + 2 Cob(II)yrinate a,c diamide + [Reduced NADPH---hemoprotein reductase] <=> 2 Triphosphate + 2 Adenosyl cobyrinate a,c diamide + [Oxidized NADPH---hemoprotein reductase] (R12184, EC 2.5.1.17). Catalysed by cob(I)alamin adenosyltransferase: HGN31_09250; cob(I)alamin adenosyltransferase: cobO (HGN31_15780).
2. Adenosyl cobyrinate a,c diamide <=> Adenosyl cobyrinate hexaamide. Adenosyl cobyrinate a,c diamide + 4 L-Glutamine + 4 ATP + 4 H2O <=> Adenosyl cobyrinate hexaamide + 4 L-Glutamate + 4 Orthophosphate + 4 ADP (R05225, EC 6.3.5.10). Catalysed by adenosylcobyric acid synthase: HGN31_15775.
3. Adenosyl cobyrinate hexaamide <=> Adenosyl cobinamide. ATP + Adenosyl cobyrinate hexaamide + (R)-1-Aminopropan-2-ol <=> ADP + Orthophosphate + Adenosyl cobinamide (R07302, EC 6.3.1.10). Catalysed by cobalamin biosynthesis protein CobC: HGN31_15770; adenosylcobinamide-phosphate synthase: cobD (HGN31_15860).
4. Adenosyl cobinamide <=> Adenosyl cobinamide phosphate. Adenosyl cobinamide + ATP <=> Adenosyl cobinamide phosphate + ADP (R05221, EC 2.7.1.156). Catalysed by adenosylcobinamide kinase / adenosylcobinamide-phosphate guanylyltransferase: cobU (HGN31_04720). Alternatively: Adenosyl cobinamide + GTP <=> Adenosyl cobinamide phosphate + GDP (R06558, EC 2.7.1.156). Catalysed by adenosylcobinamide kinase / adenosylcobinamide-phosphate guanylyltransferase: cobU.
Alternative to steps 3-4: Adenosyl cobyrinate hexaamide <=> Adenosyl cobinamide phosphate. Adenosyl cobyrinate hexaamide + D-1-Aminopropan-2-ol O-phosphate + ATP <=> Adenosyl cobinamide phosphate + ADP + Orthophosphate (R06529, EC 6.3.1.10). Catalysed by cobalamin biosynthesis protein CobC: HGN31_15770; adenosylcobinamide-phosphate synthase: cobD.
5. Adenosyl cobinamide phosphate <=> Adenosine-GDP-cobinamide. Adenosyl cobinamide phosphate + GTP <=> Adenosine-GDP-cobinamide + Diphosphate (R05222, EC 2.7.7.62). Catalysed by adenosylcobinamide kinase / adenosylcobinamide-phosphate guanylyltransferase: cobU.
6. New starting compound: Dimethylbenzimidazole <=> N1-(5-Phospho-alpha-D-ribosyl)-5,6-dimethylbenzimidazole. Nicotinate D-ribonucleotide + Dimethylbenzimidazole <=> Nicotinate + N1-(5-Phospho-alpha-D-ribosyl)-5,6-dimethylbenzimidazole + H+ (R04148, EC 2.4.2.21). Catalysed by nicotinate-nucleotide--dimethylbenzimidazole phosphoribosyltransferase: cobT (HGN31_04725).
7. N1-(5-Phospho-alpha-D-ribosyl)-5,6-dimethylbenzimidazole <=> alpha-Ribazole. N1-(5-Phospho-alpha-D-ribosyl)-5,6-dimethylbenzimidazole + H2O <=> alpha-Ribazole + Orthophosphate (R04594, EC 3.1.3.73). Catalysed by alpha-ribazole phosphatase: HGN31_05865.
8. Adenosine-GDP-cobinamide + alpha-Ribazole <=> Cobamide coenzyme. Cobamide coenzyme + GMP <=> Adenosine-GDP-cobinamide + alpha-Ribazole (R05223, EC 2.7.8.26). Catalysed by adenosylcobinamide-GDP ribazoletransferase: HGN31_04730.

[Reaction sequence 9]
1. Oxaloacetate <=> Phosphoenolpyruvate. ATP + Oxaloacetate <=> ADP + Phosphoenolpyruvate + CO2 (R00341, EC 4.1.1.49). Catalysed by phosphoenolpyruvate carboxykinase (ATP): HGN31_03875.
2. Phosphoenolpyruvate <=> 2-Phospho-D-glycerate. 2-Phospho-D-glycerate <=> Phosphoenolpyruvate + H2O (R00658, EC 4.2.1.11). Catalysed by enolase 1/2/3: eno (HGN31_13305).
3. 2-Phospho-D-glycerate <=> 3-Phospho-D-glycerate (R01518, EC 5.4.2.12). Catalysed by 2,3-bisphosphoglycerate-independent phosphoglycerate mutase: HGN31_04605.
4. 3-Phospho-D-glycerate <=> 3-Phospho-D-glyceroyl phosphate. ATP + 3-Phospho-D-glycerate <=> ADP + 3-Phospho-D-glyceroyl phosphate (R01512, EC 2.7.2.3). Catalysed by phosphoglycerate kinase: HGN31_14405.
5. 3-Phospho-D-glyceroyl phosphate <=> D-Glyceraldehyde 3-phosphate. D-Glyceraldehyde 3-phosphate + Orthophosphate + NAD+ <=> 3-Phospho-D-glyceroyl phosphate + NADH + H+ (R01061, EC 1.2.1.12). Catalysed by glyceraldehyde 3-phosphate dehydrogenase (phosphorylating): gap (HGN31_11755).
6. D-Glyceraldehyde 3-phosphate <=> Glycerone phosphate (R01015, EC 5.3.1.1). Catalysed by triosephosphate isomerase (TIM): HGN31_00250.
7. Glycerone phosphate + D-Glyceraldehyde 3-phosphate <=> D-Fructose 1,6-bisphosphate. D-Fructose 1,6-bisphosphate <=> Glycerone phosphate + D-Glyceraldehyde 3-phosphate (R01068, EC 4.1.2.13). Catalysed by fructose-bisphosphate aldolase, class I: HGN31_14395.
8. D-Fructose 1,6-bisphosphate <=> D-Fructose 6-phosphate. D-Fructose 1,6-bisphosphate + H2O <=> D-Fructose 6-phosphate + Orthophosphate (R00762, EC 3.1.3.11). Catalysed by fructose-1,6-bisphosphatase II / sedoheptulose-1,7-bisphosphatase: glpX (HGN31_14430).

[Reaction sequence 10]
1. Phosphoenolpyruvate + D-Erythrose 4-phosphate <=> 2-Dehydro-3-deoxy-D-arabino-heptonate 7-phosphate. Phosphoenolpyruvate + D-Erythrose 4-phosphate + H2O <=> 2-Dehydro-3-deoxy-D-arabino-heptonate 7-phosphate + Orthophosphate (R01826, EC 2.5.1.54). Catalysed by 3-deoxy-7-phosphoheptulonate synthase: HGN31_02025.
2. 2-Dehydro-3-deoxy-D-arabino-heptonate 7-phosphate <=> 3-Dehydroquinate. 2-Dehydro-3-deoxy-D-arabino-heptonate 7-phosphate <=> 3-Dehydroquinate + Orthophosphate (R03083, EC 4.2.3.4). Catalysed by 3-dehydroquinate synthase: HGN31_14760.
3. 3-Dehydroquinate <=> 3-Dehydroshikimate. 3-Dehydroquinate <=> 3-Dehydroshikimate + H2O (R03084, EC 4.2.1.10). Catalysed by 3-dehydroquinate dehydratase II: aroQ (HGN31_03225).
4. 3-Dehydroshikimate <=> Shikimate. Shikimate + NADP+ <=> 3-Dehydroshikimate + NADPH + H+ (R02413, EC 1.1.1.25). Catalysed by shikimate dehydrogenase: HGN31_08000.
5. Shikimate <=> Shikimate 3-phosphate. ATP + Shikimate <=> ADP + Shikimate 3-phosphate (R02412, EC 2.7.1.71). Catalysed by shikimate kinase: HGN31_14755.
6. Shikimate 3-phosphate <=> 5-O-(1-Carboxyvinyl)-3-phosphoshikimate. Phosphoenolpyruvate + Shikimate 3-phosphate <=> Orthophosphate + 5-O-(1-Carboxyvinyl)-3-phosphoshikimate (R03460, EC 2.5.1.19). Catalysed by 3-phosphoshikimate 1-carboxyvinyltransferase: aroA (HGN31_14045).
7. 5-O-(1-Carboxyvinyl)-3-phosphoshikimate <=> Chorismate. 5-O-(1-Carboxyvinyl)-3-phosphoshikimate <=> Chorismate + Orthophosphate (R01714, EC 4.2.3.5). Catalysed by chorismate synthase: aroC (HGN31_12505).

[Reaction sequence 11]
1. D-Fructose 6-phosphate <=> D-Glucosamine 6-phosphate. L-Glutamine + D-Fructose 6-phosphate <=> L-Glutamate + D-Glucosamine 6-phosphate (R00768, EC 2.6.1.16). Catalysed by glutamine---fructose-6-phosphate transaminase (isomerizing): glmS (HGN31_00685).
2. D-Glucosamine 6-phosphate <=> alpha-D-Glucosamine 1-phosphate. alpha-D-Glucosamine 1-phosphate <=> D-Glucosamine 6-phosphate (R02060, EC 5.4.2.10). Catalysed by phosphoglucosamine mutase: HGN31_04210.
3. alpha-D-Glucosamine 1-phosphate <=> N-Acetyl-alpha-D-glucosamine 1-phosphate. Acetyl-CoA + alpha-D-Glucosamine 1-phosphate <=> CoA + N-Acetyl-alpha-D-glucosamine 1-phosphate (R05332, EC 2.3.1.157). Catalysed by bifunctional UDP-N-acetylglucosamine pyrophosphorylase / glucosamine-1-phosphate N-acetyltransferase: glmU (HGN31_00680).
4. N-Acetyl-alpha-D-glucosamine 1-phosphate <=> UDP-N-acetyl-alpha-D-glucosamine. UTP + N-Acetyl-alpha-D-glucosamine 1-phosphate <=> Diphosphate + UDP-N-acetyl-alpha-D-glucosamine (R00416, EC 2.7.7.23). Catalysed by bifunctional UDP-N-acetylglucosamine pyrophosphorylase / glucosamine-1-phosphate N-acetyltransferase: glmU.
5. UDP-N-acetyl-alpha-D-glucosamine <=> UDP-N-acetyl-3-(1-carboxyvinyl)-D-glucosamine. Phosphoenolpyruvate + UDP-N-acetyl-alpha-D-glucosamine <=> UDP-N-acetyl-3-(1-carboxyvinyl)-D-glucosamine + Orthophosphate (R00660, EC 2.5.1.7). Catalysed by UDP-N-acetylglucosamine 1-carboxyvinyltransferase: murA (HGN31_14305).
6. UDP-N-acetyl-3-(1-carboxyvinyl)-D-glucosamine <=> UDP-N-acetylmuramate. UDP-N-acetylmuramate + NAD+ <=> UDP-N-acetyl-3-(1-carboxyvinyl)-D-glucosamine + NADH + H+ (R03191, EC 1.3.1.98). Catalysed by UDP-N-acetylmuramate dehydrogenase: murB (HGN31_11615). Alternatively: UDP-N-acetylmuramate + NADP+ <=> UDP-N-acetyl-3-(1-carboxyvinyl)-D-glucosamine + NADPH + H+ (R03192, EC 1.3.1.98). Catalysed by UDP-N-acetylmuramate dehydrogenase: murB.

[Reaction sequence 12]
1. Chorismate <=> Anthranilate. Chorismate + Ammonia <=> Anthranilate + Pyruvate + H2O (R00985, EC 4.1.3.27). Catalysed by anthranilate synthase component I: HGN31_13740; anthranilate synthase component II: HGN31_13720. Alternatively: Chorismate + L-Glutamine <=> Anthranilate + Pyruvate + L-Glutamate (R00986, EC 4.1.3.27). Catalysed by anthranilate synthase component I: HGN31_13740; anthranilate synthase component II: HGN31_13720.
2. Anthranilate <=> N-(5-Phospho-D-ribosyl)anthranilate. N-(5-Phospho-D-ribosyl)anthranilate + Diphosphate <=> Anthranilate + 5-Phospho-alpha-D-ribose 1-diphosphate (R01073, EC 2.4.2.18). Catalysed by anthranilate phosphoribosyltransferase: trpD (HGN31_13715).
3. N-(5-Phospho-D-ribosyl)anthranilate <=> 1-(2-Carboxyphenylamino)-1-deoxy-D-ribulose 5-phosphate (R03509, EC 5.3.1.24). Catalysed by phosphoribosylanthranilate isomerase: HGN31_02270.
4. 1-(2-Carboxyphenylamino)-1-deoxy-D-ribulose 5-phosphate <=> Indoleglycerol phosphate. 1-(2-Carboxyphenylamino)-1-deoxy-D-ribulose 5-phosphate <=> Indoleglycerol phosphate + CO2 + H2O (R03508, EC 4.1.1.48). Catalysed by indole-3-glycerol phosphate synthase: trpC (HGN31_13700).
5. Indoleglycerol phosphate <=> L-Tryptophan. L-Serine + Indoleglycerol phosphate <=> L-Tryptophan + D-Glyceraldehyde 3-phosphate + H2O (R02722, EC 4.2.1.20). Catalysed by tryptophan synthase alpha chain: HGN31_01960; tryptophan synthase beta chain: trpB (HGN31_02280).

[Reaction sequence 13]
1. Uracil <=> 5,6-Dihydrouracil. 5,6-Dihydrouracil + NAD+ <=> Uracil + NADH + H+ (R00977, EC 1.3.1.1). Catalysed by dihydropyrimidine dehydrogenase (NAD+) subunit PreT: HGN31_01010; dihydropyrimidine dehydrogenase (NAD+) subunit PreA: preA (HGN31_01015).
2. 5,6-Dihydrouracil <=> 3-Ureidopropionate. 5,6-Dihydrouracil + H2O <=> 3-Ureidopropionate (R02269, EC 3.5.2.2). Catalysed by dihydropyrimidinase: hydA (HGN31_01430).
3. 3-Ureidopropionate <=> beta-Alanine. 3-Ureidopropionate + H2O <=> beta-Alanine + CO2 + Ammonia (R00905, EC 3.5.1.6). Catalysed by beta-ureidopropionase / N-carbamoyl-L-amino-acid hydrolase: HGN31_01425, HGN31_14570.
4. New starting compound: Thymine <=> (R)-5,6-Dihydrothymine. (R)-5,6-Dihydrothymine + NAD+ <=> Thymine + NADH + H+ (R11026, EC 1.3.1.1). Catalysed by dihydropyrimidine dehydrogenase (NAD+) subunit PreT: HGN31_01010; dihydropyrimidine dehydrogenase (NAD+) subunit PreA: preA.
5. (R)-5,6-Dihydrothymine <=> (R)-3-Ureidoisobutyrate. (R)-5,6-Dihydrothymine + H2O <=> (R)-3-Ureidoisobutyrate (R03055, EC 3.5.2.2). Catalysed by dihydropyrimidinase: hydA.
6. (R)-3-Ureidoisobutyrate <=> (R)-3-Amino-2-methylpropanoate. (R)-3-Ureidoisobutyrate + H2O <=> (R)-3-Amino-2-methylpropanoate + CO2 + Ammonia (R04666, EC 3.5.1.6). Catalysed by beta-ureidopropionase / N-carbamoyl-L-amino-acid hydrolase: HGN31_01425, HGN31_14570.

[Reaction sequence 14 (genes listed for only part of it)]
1. AMP <=> IMP. Reaction R00181. No gene is listed for this step.
2. IMP <=> Inosine. IMP + H2O <=> Inosine + Orthophosphate (R01126, EC 3.1.3.5). Catalysed by 5'/3'-nucleotidase: surE (HGN31_05355); 5'-nucleotidase / UDP-sugar diphosphatase: HGN31_03055.
3. From the substrate of step 1: AMP <=> Adenosine. AMP + H2O <=> Adenosine + Orthophosphate (R00183, EC 3.1.3.5). Catalysed by 5'/3'-nucleotidase: surE; 5'-nucleotidase / UDP-sugar diphosphatase: HGN31_03055.
4. Adenosine <=> Inosine. Adenosine + H2O <=> Inosine + Ammonia (R01560, EC 3.5.4.4). Catalysed by adenosine deaminase: HGN31_14085; purine-nucleoside/S-methyl-5'-thioadenosine phosphorylase / adenosine deaminase: pgeF (HGN31_02755).
5. Inosine <=> Hypoxanthine. Inosine + Orthophosphate <=> Hypoxanthine + alpha-D-Ribose 1-phosphate (R01863, EC 2.4.2.1). Catalysed by purine-nucleoside phosphorylase: HGN31_07100; purine-nucleoside/S-methyl-5'-thioadenosine phosphorylase / adenosine deaminase: pgeF.
6. Hypoxanthine <=> Xanthine. Hypoxanthine + NAD+ + H2O <=> Xanthine + NADH + H+ (R01768, EC 1.17.1.4). Catalysed by xanthine dehydrogenase YagR molybdenum-binding subunit: HGN31_11330; xanthine dehydrogenase YagS FAD-binding subunit: HGN31_11325; xanthine dehydrogenase small subunit: xdhA (HGN31_12960); xanthine dehydrogenase large subunit: xdhB (HGN31_12955); xanthine dehydrogenase YagT iron-sulfur-binding subunit: HGN31_11320.
7. Xanthine <=> Urate. Xanthine + NAD+ + H2O <=> Urate + NADH + H+ (R02103, EC 1.17.1.4). Catalysed by xanthine dehydrogenase YagR molybdenum-binding subunit: HGN31_11330; xanthine dehydrogenase YagS FAD-binding subunit: HGN31_11325; xanthine dehydrogenase small subunit: xdhA; xanthine dehydrogenase large subunit: xdhB; xanthine dehydrogenase YagT iron-sulfur-binding subunit: HGN31_11320.

[Reaction sequence 15]
1. L-Glutamate <=> N-Acetyl-L-glutamate. Acetyl-CoA + L-Glutamate <=> CoA + N-Acetyl-L-glutamate (R00259, EC 2.3.1.1). Catalysed by glutamate N-acetyltransferase / amino-acid N-acetyltransferase: argJ (HGN31_10355).
2. N-Acetyl-L-glutamate <=> N-Acetyl-L-glutamate 5-phosphate. ATP + N-Acetyl-L-glutamate <=> ADP + N-Acetyl-L-glutamate 5-phosphate (R02649, EC 2.7.2.8). Catalysed by acetylglutamate kinase: argB (HGN31_05260).
3. N-Acetyl-L-glutamate 5-phosphate <=> N-Acetyl-L-glutamate 5-semialdehyde. N-Acetyl-L-glutamate 5-semialdehyde + Orthophosphate + NADP+ <=> N-Acetyl-L-glutamate 5-phosphate + NADPH + H+ (R03443, EC 1.2.1.38). Catalysed by N-acetyl-gamma-glutamyl-phosphate reductase: argC (HGN31_09980).
4. N-Acetyl-L-glutamate 5-semialdehyde <=> N-Acetylornithine. N-Acetylornithine + 2-Oxoglutarate <=> N-Acetyl-L-glutamate 5-semialdehyde + L-Glutamate (R02283, EC 2.6.1.11). Catalysed by acetylornithine/N-succinyldiaminopimelate aminotransferase: HGN31_05060.
5. N-Acetylornithine <=> L-Ornithine. N-Acetylornithine + L-Glutamate <=> L-Ornithine + N-Acetyl-L-glutamate (R02282, EC 2.3.1.35). Catalysed by glutamate N-acetyltransferase / amino-acid N-acetyltransferase: argJ.

[Reaction sequence 16]
1. IMP <=> Xanthosine 5'-phosphate. IMP + NAD+ + H2O <=> Xanthosine 5'-phosphate + NADH + H+ (R01130, EC 1.1.1.205). Catalysed by IMP dehydrogenase: guaB (HGN31_14230).
2. Xanthosine 5'-phosphate <=> GMP. ATP + Xanthosine 5'-phosphate + Ammonia <=> AMP + Diphosphate + GMP (R01230, EC 6.3.5.2). Catalysed by GMP synthase (glutamine-hydrolysing): guaA (HGN31_15030). Alternatively: ATP + Xanthosine 5'-phosphate + L-Glutamine + H2O <=> AMP + Diphosphate + GMP + L-Glutamate (R01231, EC 6.3.5.2). Catalysed by GMP synthase (glutamine-hydrolysing): guaA.
3. GMP <=> GDP. ATP + GMP <=> ADP + GDP (R00332, EC 2.7.4.8). Catalysed by guanylate kinase: gmk (HGN31_13230).
4. GDP <=> GTP. ATP + GDP <=> ADP + GTP (R00330, EC 2.7.4.6). Catalysed by nucleoside-diphosphate kinase: ndk (HGN31_12215).

[Reaction sequence 17]
1. UMP <=> UDP. ATP + UMP <=> ADP + UDP (R00158, EC 2.7.4.22). Catalysed by uridylate kinase: HGN31_02620.
2. UDP <=> UTP. ATP + UDP <=> ADP + UTP (R00156, EC 2.7.4.6). Catalysed by nucleoside-diphosphate kinase: ndk.
3. UTP <=> CTP. ATP + UTP + Ammonia <=> ADP + Orthophosphate + CTP (R00571, EC 6.3.4.2). Catalysed by CTP synthase: HGN31_14800. Alternatively: ATP + UTP + L-Glutamine + H2O <=> ADP + Orthophosphate + CTP + L-Glutamate (R00573, EC 6.3.4.2). Catalysed by CTP synthase: HGN31_14800.
4. CTP <=> CDP. ATP + CDP <=> ADP + CTP (R00570, EC 2.7.4.6). Catalysed by nucleoside-diphosphate kinase: ndk.

[Reaction sequence 18]
1. D-Fructose 6-phosphate + D-Glyceraldehyde 3-phosphate <=> D-Erythrose 4-phosphate + D-Xylulose 5-phosphate (R01067, EC 2.2.1.1). Catalysed by transketolase: tkt (HGN31_14735).
2. D-Erythrose 4-phosphate + D-Fructose 6-phosphate <=> Sedoheptulose 7-phosphate + D-Glyceraldehyde 3-phosphate. Sedoheptulose 7-phosphate + D-Glyceraldehyde 3-phosphate <=> D-Erythrose 4-phosphate + D-Fructose 6-phosphate (R08575, EC 2.2.1.2). Catalysed by transaldolase: fsa (HGN31_05505).
3. Sedoheptulose 7-phosphate + D-Glyceraldehyde 3-phosphate <=> D-Ribose 5-phosphate + D-Xylulose 5-phosphate (R01641, EC 2.2.1.1). Catalysed by transketolase: tkt.
4. D-Xylulose 5-phosphate <=> D-Ribulose 5-phosphate. D-Ribulose 5-phosphate <=> D-Xylulose 5-phosphate (R01529, EC 5.1.3.1). Catalysed by ribulose-phosphate 3-epimerase: HGN31_10615.
5. D-Ribulose 5-phosphate <=> D-Ribose 5-phosphate. D-Ribose 5-phosphate <=> D-Ribulose 5-phosphate (R01056, EC 5.3.1.6). Catalysed by ribose 5-phosphate isomerase A: rpiA (HGN31_01075).

[Reaction sequence 19]
1. Pantothenate <=> D-4'-Phosphopantothenate. ATP + Pantothenate <=> ADP + D-4'-Phosphopantothenate (R03018, EC 2.7.1.33). Catalysed by type III pantothenate kinase: HGN31_02920.
2. D-4'-Phosphopantothenate <=> (R)-4'-Phosphopantothenoyl-L-cysteine. CTP + D-4'-Phosphopantothenate + L-Cysteine <=> CMP + Diphosphate + (R)-4'-Phosphopantothenoyl-L-cysteine (R04231, EC 6.3.2.5). Catalysed by phosphopantothenoylcysteine decarboxylase / phosphopantothenate---cysteine ligase: HGN31_12420.
3. (R)-4'-Phosphopantothenoyl-L-cysteine <=> Pantetheine 4'-phosphate. (R)-4'-Phosphopantothenoyl-L-cysteine <=> Pantetheine 4'-phosphate + CO2 (R03269, EC 4.1.1.36). Catalysed by phosphopantothenoylcysteine decarboxylase / phosphopantothenate---cysteine ligase: HGN31_12420.
4. Pantetheine 4'-phosphate <=> Dephospho-CoA. ATP + Pantetheine 4'-phosphate <=> Diphosphate + Dephospho-CoA (R03035, EC 2.7.7.3). Catalysed by pantetheine-phosphate adenylyltransferase: coaD (HGN31_11700).
5. Dephospho-CoA <=> CoA. ATP + Dephospho-CoA <=> ADP + CoA (R00130, EC 2.7.1.24). Catalysed by dephospho-CoA kinase: coaE (HGN31_07995).

[Reaction sequence 20]
1. Pimeloyl-[acyl-carrier protein] <=> 8-Amino-7-oxononanoate. Pimeloyl-[acyl-carrier protein] + L-Alanine <=> 8-Amino-7-oxononanoate + Acyl-carrier protein + CO2 (R10124, EC 2.3.1.47). Catalysed by 8-amino-7-oxononanoate synthase: HGN31_07070.
2. New starting compound: Pimeloyl-CoA <=> 8-Amino-7-oxononanoate. Pimeloyl-CoA + L-Alanine <=> 8-Amino-7-oxononanoate + CoA + CO2 (R03210, EC 2.3.1.47). Catalysed by 8-amino-7-oxononanoate synthase: HGN31_07070.
3. 8-Amino-7-oxononanoate <=> 7,8-Diaminononanoate. S-Adenosyl-L-methionine + 8-Amino-7-oxononanoate <=> S-Adenosyl-4-methylthio-2-oxobutanoate + 7,8-Diaminononanoate (R03231, EC 2.6.1.62). Catalysed by adenosylmethionine---8-amino-7-oxononanoate aminotransferase: HGN31_07060.
4. 7,8-Diaminononanoate <=> Dethiobiotin. ATP + 7,8-Diaminononanoate + CO2 <=> ADP + Orthophosphate + Dethiobiotin (R03182, EC 6.3.3.3). Catalysed by dethiobiotin synthetase: HGN31_07065.
5. Dethiobiotin <=> Biotin. Dethiobiotin + Sulfur donor + 2 S-Adenosyl-L-methionine + 2 e- + 2 H+ <=> Biotin + 2 L-Methionine + 2 5'-Deoxyadenosine (R01078, EC 2.8.1.6). Catalysed by biotin synthase: bioB (HGN31_07075).

[Reaction sequence 21]
1. GTP <=> (8S)-3',8-Cyclo-7,8-dihydroguanosine 5'-triphosphate. GTP + S-Adenosyl-L-methionine + Reduced acceptor <=> (8S)-3',8-Cyclo-7,8-dihydroguanosine 5'-triphosphate + 5'-Deoxyadenosine + L-Methionine + Acceptor (R09394, EC 4.1.99.22). Catalysed by GTP 3',8-cyclase: moaA (HGN31_03065).
2. (8S)-3',8-Cyclo-7,8-dihydroguanosine 5'-triphosphate <=> Precursor Z. (8S)-3',8-Cyclo-7,8-dihydroguanosine 5'-triphosphate + H2O <=> Precursor Z + Diphosphate (R11372, EC 4.6.1.17). Catalysed by cyclic pyranopterin monophosphate synthase: moaC (HGN31_13695).
3. Precursor Z <=> Molybdopterin. Precursor Z + 2 Thiocarboxy-[sulfur-carrier protein] <=> Molybdopterin + 2 Sulfur-carrier protein (R09395, EC 2.8.1.12). Catalysed by molybdopterin synthase catalytic subunit: HGN31_08280.
4. Molybdopterin <=> Adenylated molybdopterin. ATP + Molybdopterin <=> Diphosphate + Adenylated molybdopterin (R09726, EC 2.7.7.75). Catalysed by molybdopterin adenylyltransferase: mog (HGN31_05325).
5. Adenylated molybdopterin <=> Molybdoenzyme molybdenum cofactor. Adenylated molybdopterin + Molybdate <=> Molybdoenzyme molybdenum cofactor + AMP + H2O (R09735, EC 2.10.1.1). Catalysed by molybdopterin molybdotransferase: HGN31_13690.

[Reaction sequence 22]
1. IMP <=> N6-(1,2-Dicarboxyethyl)-AMP. GTP + IMP + L-Aspartate <=> GDP + Orthophosphate + N6-(1,2-Dicarboxyethyl)-AMP (R01135, EC 6.3.4.4). Catalysed by adenylosuccinate synthase: HGN31_03125.
2. N6-(1,2-Dicarboxyethyl)-AMP <=> AMP. N6-(1,2-Dicarboxyethyl)-AMP <=> Fumarate + AMP (R01083, EC 4.3.2.2). Catalysed by adenylosuccinate lyase: HGN31_11770.
3. AMP <=> ADP. ATP + AMP <=> 2 ADP (R00127, EC 2.7.4.3). Catalysed by adenylate kinase: HGN31_05820.
4. ADP <=> ATP. ATP + NDP <=> ADP + Nucleoside triphosphate (R00331, EC 2.7.4.6). Catalysed by nucleoside-diphosphate kinase: ndk.

[Reaction sequence 23]
1. Tetrahydrofolate <=> 5,10-Methylenetetrahydrofolate. 5,10-Methylenetetrahydrofolate + Glycine + H2O <=> Tetrahydrofolate + L-Serine (R00945, EC 2.1.2.1). Catalysed by glycine hydroxymethyltransferase: HGN31_04285.
2. 5,10-Methylenetetrahydrofolate <=> 5,10-Methenyltetrahydrofolate. 5,10-Methylenetetrahydrofolate + NADP+ <=> 5,10-Methenyltetrahydrofolate + NADPH (R01220, EC 1.5.1.5). Catalysed by methylenetetrahydrofolate dehydrogenase (NADP+) / methenyltetrahydrofolate cyclohydrolase: folD (HGN31_05515).
3. 5,10-Methenyltetrahydrofolate <=> 10-Formyltetrahydrofolate. 5,10-Methenyltetrahydrofolate + H2O <=> 10-Formyltetrahydrofolate + H+ (R01655, EC 3.5.4.9). Catalysed by methylenetetrahydrofolate dehydrogenase (NADP+) / methenyltetrahydrofolate cyclohydrolase: folD.
4. 10-Formyltetrahydrofolate <=> Tetrahydrofolate. Tetrahydrofolate + Formate + ATP <=> ADP + Orthophosphate + 10-Formyltetrahydrofolate (R00943, EC 6.3.4.3). Catalysed by formate--tetrahydrofolate ligase: HGN31_02095.

[Reaction sequence 24]
1. beta-D-Glucose 6-phosphate <=> D-Glucono-1,5-lactone 6-phosphate. beta-D-Glucose 6-phosphate + NADP+ <=> D-Glucono-1,5-lactone 6-phosphate + NADPH + H+ (R02736, EC 1.1.1.363, 1.1.1.49). Catalysed by glucose-6-phosphate 1-dehydrogenase: zwf (HGN31_03825).
2. D-Glucono-1,5-lactone 6-phosphate <=> 6-Phospho-D-gluconate. D-Glucono-1,5-lactone 6-phosphate + H2O <=> 6-Phospho-D-gluconate (R02035, EC 3.1.1.31). Catalysed by 6-phosphogluconolactonase: pgl (HGN31_03820).
3. 6-Phospho-D-gluconate <=> 2-Dehydro-3-deoxy-6-phospho-D-gluconate. 6-Phospho-D-gluconate <=> 2-Dehydro-3-deoxy-6-phospho-D-gluconate + H2O (R02036, EC 4.2.1.12). Catalysed by phosphogluconate dehydratase: HGN31_14820.
4. 2-Dehydro-3-deoxy-6-phospho-D-gluconate <=> D-Glyceraldehyde 3-phosphate + Pyruvate (R05605, EC 4.1.2.14). Catalysed by 2-dehydro-3-deoxyphosphogluconate aldolase / (4S)-4-hydroxy-2-oxoglutarate aldolase: eda (HGN31_12815).

[Reaction sequence 25]
1. Glycine + Lipoylprotein <=> [Protein]-S8-aminomethyldihydrolipoyllysine + CO2 (R03425, EC 1.4.4.2). Catalysed by glycine cleavage system P protein (glycine dehydrogenase): gcvP (HGN31_06405).
2. [Protein]-S8-aminomethyldihydrolipoyllysine + Tetrahydrofolate <=> Dihydrolipoylprotein + 5,10-Methylenetetrahydrofolate + Ammonia (R04125, EC 2.1.2.10). Catalysed by glycine cleavage system T protein (aminomethyltransferase): gcvT (HGN31_06420).
3. Dihydrolipoylprotein <=> Lipoylprotein. Dihydrolipoylprotein + NAD+ <=> Lipoylprotein + NADH + H+ (R03815, EC 1.8.1.4). Catalysed by dihydrolipoyl dehydrogenase: lpdA.
4. From the substrate of step 2: Glycine + Tetrahydrofolate <=> Ammonia + 5,10-Methylenetetrahydrofolate. Glycine + Tetrahydrofolate + NAD+ <=> 5,10-Methylenetetrahydrofolate + Ammonia + CO2 + NADH + H+ (R01221, EC 1.4.1.27). Catalysed by glycine cleavage system P protein (glycine dehydrogenase): gcvP; dihydrolipoyl dehydrogenase: lpdA; glycine cleavage system T protein (aminomethyltransferase): gcvT; glycine cleavage system H protein: gcvH (HGN31_06415).

[Reaction sequence 26]
1. Catechol <=> cis,cis-Muconate. Catechol + Oxygen <=> cis,cis-Muconate (R00817, EC 1.13.11.1). Catalysed by catechol 1,2-dioxygenase: catA (HGN31_00275).
2. cis,cis-Muconate <=> (S)-5-Oxo-2,5-dihydrofuran-2-acetate (R06989, EC 5.5.1.1). Catalysed by muconate cycloisomerase: HGN31_00265.
3. (S)-5-Oxo-2,5-dihydrofuran-2-acetate <=> 2-Oxo-2,3-dihydrofuran-5-acetate (R06990, EC 5.3.3.4). Catalysed by muconolactone D-isomerase: catC (HGN31_00270).
4. 2-Oxo-2,3-dihydrofuran-5-acetate <=> 3-Oxoadipate. 2-Oxo-2,3-dihydrofuran-5-acetate + H2O <=> 3-Oxoadipate (R02991, EC 3.1.1.24). Catalysed by 3-oxoadipate enol-lactonase: pcaD (HGN31_07325).

[Reaction sequence 27]
1. 3-Methyl-2-oxobutanoic acid + Acetyl-CoA <=> alpha-Isopropylmalate. alpha-Isopropylmalate + CoA <=> Acetyl-CoA + 3-Methyl-2-oxobutanoic acid + H2O (R01213, EC 2.3.3.13). Catalysed by 2-isopropylmalate synthase: HGN31_01490, HGN31_14235.
2. alpha-Isopropylmalate => (2R,3S)-3-Isopropylmalate. alpha-Isopropylmalate <=> 2-Isopropylmaleate + H2O (R03968, EC 4.2.1.33). Catalysed by 3-isopropylmalate/(R)-2-methylmalate dehydratase large subunit: leuC (HGN31_04645); 3-isopropylmalate/(R)-2-methylmalate dehydratase small subunit: leuD (HGN31_04650). Then: (2R,3S)-3-Isopropylmalate <=> 2-Isopropylmaleate + H2O (R04001, EC 4.2.1.33). Catalysed by 3-isopropylmalate/(R)-2-methylmalate dehydratase large subunit: leuC; 3-isopropylmalate/(R)-2-methylmalate dehydratase small subunit: leuD.
3. (2R,3S)-3-Isopropylmalate <=> 4-Methyl-2-oxopentanoate. (2R,3S)-3-Isopropylmalate + NAD+ <=> (2S)-2-Isopropyl-3-oxosuccinate + NADH + H+ (R04426, EC 1.1.1.85). Catalysed by 3-isopropylmalate dehydrogenase: leuB (HGN31_04670). Then: 4-Methyl-2-oxopentanoate + CO2 <=> (2S)-2-Isopropyl-3-oxosuccinate (R01652). Non-enzymatic.

[Reaction sequence 28 (genes listed for only part of it)]
1. Acetyl-CoA <=> Malonyl-CoA. ATP + Acetyl-CoA + HCO3- <=> ADP + Orthophosphate + Malonyl-CoA (R00742, EC 6.4.1.2). Catalysed by acetyl-CoA carboxylase, biotin carboxylase subunit: accC (HGN31_14715); acetyl-CoA carboxylase carboxyl transferase subunit alpha: HGN31_05915; acetyl-CoA carboxylase carboxyl transferase subunit beta: HGN31_11010; acetyl-CoA carboxylase biotin carboxyl carrier protein: accB (HGN31_14720).
2. Malonyl-CoA <=> Malonyl-[acyl-carrier protein]. Malonyl-CoA + Acyl-carrier protein <=> CoA + Malonyl-[acyl-carrier protein] (R01626, EC 2.3.1.39). Catalysed by [acyl-carrier-protein] S-malonyltransferase: fabD (HGN31_12220).
3. From the substrate of step 1: Acetyl-CoA <=> Acetyl-[acyl-carrier protein]. Reaction R01624. No gene is listed for this step.
4. Acetyl-[acyl-carrier protein] + Malonyl-[acyl-carrier protein] <=> Acetoacetyl-[acp]. Reaction R04355 (fabB, fabF), as in step 1 of reaction sequence 1.
Alternative to steps 3-4: Acetyl-CoA + Malonyl-[acyl-carrier protein] <=> Acetoacetyl-[acp]. Acetyl-CoA + Malonyl-[acyl-carrier protein] <=> Acetoacetyl-[acp] + CoA + CO2 (R10707, EC 2.3.1.180). Catalysed by 3-oxoacyl-[acyl-carrier-protein] synthase III: HGN31_13820.

This pathway is Metabolic pathways - Paracoccus sanguinis.
KEGG pathway psan01100
